Achromobacter xylosoxidans GCA_028745525.1 (cristalzucsd/Achromobacter_xylosoxidans): Valine, leucine, and isoleucine metabolism
Organism: Achromobacter xylosoxidans
16 reactions and 21 genes.
The model file names no subsystems; reactions are grouped by the subsystem or pathway that their identifiers have in BiGG, VMH, KEGG or MetaCyc, so a group may be only a fragment of its pathway.

reaction | equation | compartment | EC | gene rule | PMID
3-isopropylmalate dehydrogenase | NAD+ + 3-Carboxy-2-hydroxy-4-methylpentanoate -> H+ + NADH + 3-Carboxy-4-methyl-2-oxopentanoate | cytoplasm | 1.1.1.85 | G_MDD7992473__46__1 or G_MDD7992054__46__1 | -
2-Oxo-4-methyl-3-carboxypentanoate decarboxylation | H+ + 3-Carboxy-4-methyl-2-oxopentanoate -> 4-Methyl-2-oxopentanoate + CO2 | cytoplasm | 1.1.1.85 | G_MDD7992473__46__1 | -
Leucine transaminase | 4-Methyl-2-oxopentanoate + L-Glutamate <-> 2-Oxoglutarate + L-Leucine | cytoplasm | 2.6.1.42, 2.6.1.6, 2.6.1.67 | G_MDD7989760__46__1 or G_MDD7989419__46__1 | -
Isoleucine transaminase | 2-Oxoglutarate + L-Isoleucine <-> L-Glutamate + (S)-3-Methyl-2-oxopentanoate | cytoplasm | 2.6.1.42 | G_MDD7989760__46__1 or G_MDD7989419__46__1 | -
Valine transaminase | 2-Oxoglutarate + L-Valine <-> L-Glutamate + 3-Methyl-2-oxobutanoate | cytoplasm | 2.6.1.42, 2.6.1.6 | G_MDD7987642__46__1 or G_MDD7989760__46__1 or G_MDD7989760__46__1 | -
2-isopropylmalate synthase | Acetyl-CoA + 3-Methyl-2-oxobutanoate + H2O -> H+ + 3-Carboxy-3-hydroxy-4-methylpentanoate + CoA | cytoplasm | 2.3.3.13 | G_MDD7989208__46__1 or G_MDD7991583__46__1 | -
2-isopropylmalate hydratase | 2-Isopropylmaleate + H2O <-> 3-Carboxy-3-hydroxy-4-methylpentanoate | cytoplasm | 4.2.1.33 | (G_MDD7988897__46__1 or G_MDD7992471__46__1) and (G_MDD7992472__46__1 or G_MDD7988898__46__1) | -
Valine-pyruvate aminotransferase | 3-Methyl-2-oxobutanoate + L-Alanine <-> L-Valine + Pyruvate | cytoplasm | 2.6.1.66 | G_MDD7990953__46__1 | -
2-aceto-2-hydroxybutanoate synthase | H+ + 2-Oxobutanoate + Pyruvate -> (S)-2-Aceto-2-hydroxybutanoate + CO2 | cytoplasm | 2.2.1.6 | (G_MDD7988417__46__1 or G_MDD7988417__46__1) and G_MDD7988416__46__1 | -
Ketol-acid reductoisomerase (2-Acetolactate) | H+ + (S)-2-Aceto-2-hydroxybutanoate + NADPH <-> NADP+ + (R)-2,3-Dihydroxy-3-methylpentanoate | cytoplasm | 1.1.1.86 | G_MDD7988415__46__1 | -
Dihydroxy-acid dehydratase (2,3-dihydroxy-3-methylpentanoate) | (R)-2,3-Dihydroxy-3-methylpentanoate -> H2O + (S)-3-Methyl-2-oxopentanoate | cytoplasm | 4.2.1.9 | G_MDD7990102__46__1 or G_MDD7989269__46__1 or G_MDD7991585__46__1 | -
Acetolactate synthase | H+ + 2 Pyruvate -> (S)-2-Acetolactate + CO2 | cytoplasm | 2.2.1.6 | (G_MDD7988417__46__1 or G_MDD7988417__46__1) and G_MDD7988416__46__1 | -
Ketol-acid reductoisomerase (2,3-dihydroxy-3-methylbutanoate) | (R)-2,3-Dihydroxy-3-methylbutanoate + NADP+ <-> H+ + (S)-2-Acetolactate + NADPH | cytoplasm | 1.1.1.86, 1.1.1.383 | G_MDD7988415__46__1 | -
Dihydroxy-acid dehydratase (2,3-dihydroxy-3-methylbutanoate) | (R)-2,3-Dihydroxy-3-methylbutanoate -> 3-Methyl-2-oxobutanoate + H2O | cytoplasm | 4.2.1.9 | G_MDD7990102__46__1 or G_MDD7989269__46__1 or G_MDD7991585__46__1 | -
3-isopropylmalate dehydratase | 3-Carboxy-2-hydroxy-4-methylpentanoate <-> 2-Isopropylmaleate + H2O | cytoplasm | 4.2.1.33 | (G_MDD7992471__46__1 or G_MDD7988897__46__1) and (G_MDD7992472__46__1 or G_MDD7988898__46__1) | -
L-threonine deaminase | L-Threonine -> Ammonium + 2-Oxobutanoate | cytoplasm | 4.3.1.19 | G_MDD7988409__46__1 or G_MDD7992235__46__1 or G_MDD7992940__46__1 | -

Genes: G_MDD7989760__46__1, G_MDD7989419__46__1, G_MDD7987642__46__1, G_MDD7988897__46__1, G_MDD7992471__46__1, G_MDD7992472__46__1, G_MDD7988898__46__1, G_MDD7988417__46__1, G_MDD7988416__46__1, G_MDD7990102__46__1, G_MDD7989269__46__1, G_MDD7991585__46__1, G_MDD7992473__46__1, G_MDD7992054__46__1, G_MDD7989208__46__1, G_MDD7991583__46__1, G_MDD7988409__46__1, G_MDD7992235__46__1, G_MDD7992940__46__1, G_MDD7990953__46__1, G_MDD7988415__46__1